One subsystem of EMBL GEMs Adlercreutzia equolifaciens DSM 19450, a genome-scale metabolic model of Adlercreutzia equolifaciens DSM 19450: 7 reactions and 5 genes.
The model file names no subsystems; reactions are grouped by the subsystem or pathway that their identifiers have in BiGG, VMH, KEGG or MetaCyc, so a group may be only a fragment of its pathway.

1. Formate-tetrahydrofolate ligase, EC 6.3.4.3
   ATP + Formate + 5,6,7,8-Tetrahydrofolate -> 10-Formyltetrahydrofolate + ADP + Phosphate  (cytosol)
   Genes: AEQU_RS08230

2. Methenyltetrahydrofolate cyclohydrolase, EC 3.5.4.9
   H2O + 5,10-Methenyltetrahydrofolate <-> 10-Formyltetrahydrofolate + H+  (cytosol)
   Genes: AEQU_RS08220 or WP_041715294.1

3. Glycolaldehyde dehydrogenase, EC 1.2.1.21
   Glycolaldehyde + H2O + NAD+ -> Glycolate + 2 H+ + NADH  (cytosol)
   Genes: WP_041714738.1

4. Methylenetetrahydrofolate dehydrogenase (NADP), EC 1.5.1.5
   5,10-Methylenetetrahydrofolate + NADP+ <-> 5,10-Methenyltetrahydrofolate + NADPH  (cytosol)
   Genes: AEQU_RS08220

5. 5,10-methylenetetrahydrofolate reductase (NADH), EC 1.5.1.20
   2 H+ + 5,10-Methylenetetrahydrofolate + NADH -> 5-Methyltetrahydrofolate + NAD+  (cytosol)
   Genes: AEQU_RS01015

6. 5,10-methylenetetrahydrofolate reductase (NADH), EC 1.5.1.20
   H+ + 5,10-Methylenetetrahydrofolate + NADH -> 5-Methyltetrahydrofolate + NAD+  (cytosol)
   Genes: AEQU_RS01015

7. 5 10 methylenetetrahydrofolatereductase  NADPH, EC 1.5.1.20
   2 H+ + 5,10-Methylenetetrahydrofolate + NADPH -> 5-Methyltetrahydrofolate + NADP+  (cytosol)
   Genes: AEQU_RS01015

Genes: AEQU_RS08230, WP_041714738.1, AEQU_RS08220, WP_041715294.1, AEQU_RS01015

Subsystem: Folate Metabolism